2702.157 (emmamglass/bacterialvaginosis_interactions): Phenylalanine, tyrosine and tryptophan biosynthesis
Organism: Gardnerella vaginalis
16 reactions and 14 genes.
The model file names no subsystems; reactions are grouped by the subsystem or pathway that their identifiers have in BiGG, VMH, KEGG or MetaCyc, so a group may be only a fragment of its pathway.
Gene identifiers with a prefix, such as bbay:A4V04_08065, appear to be sequence matches in KEGG and can belong to other species.

1. L-Arogenate hydro-lyase (decarboxylating), EC 4.2.1.51, 4.2.1.91
   Pretyrosine + H+ -> H2O + CO2 + L-Phenylalanine  (cytosol)
   Genes: bbay:A4V04_08065 or gva:HMPREF0424_0482 or vfi:VF_1270

2. Dahpsyn-Rxn.N, EC 2.5.1.54, 4.1.2.15
   Phosphoenolpyruvate + H2O + D-Erythrose4-phosphate -> DAHP + Phosphate  (cytosol)
   Genes: gva:HMPREF0424_0218

3. 3-Dehydroquinate-Synthase-Rxn.D, EC 4.2.3.4
   DAHP -> Phosphate + 5-Dehydroquinate  (cytosol)
   Genes: gva:HMPREF0424_0380

4. 3-DEHYDROQUINATE-DEHYDRATASE-RXN, EC 4.2.1.10
   5-Dehydroquinate <-> 3-Dehydroshikimate + H2O  (cytosol)
   Genes: gva:HMPREF0424_0381

5. Shikimate 5-Dehydrogenase, EC 1.1.1.25, 1.1.1.282
   Shikimate + NADP <-> NADPH + H+ + 3-Dehydroshikimate  (cytosol)
   Genes: ptp:RCA23_c30470 or gva:HMPREF0424_0911

6. ANPRT, EC 2.4.2.18
   Anthranilate + PRPP -> N-5-phosphoribosyl-anthranilate + PPi + H+  (cytosol)
   Genes: daa:AKL17_1428

7. N-(5-Phospho-beta-D-ribosyl)anthranilate ketol-isomerase, EC 5.3.1.24
   N-5-phosphoribosyl-anthranilate <-> 1-(2-carboxyphenylamino)-1-deoxyribulose 5-phosphate  (cytosol)

8. 1-(2-Carboxyphenylamino)-1-Deoxy-D-Ribulose-5-Phosphate Carboxy-Lyase(Cyclizing), EC 4.1.1.48
   1-(2-carboxyphenylamino)-1-deoxyribulose 5-phosphate + H+ -> H2O + CO2 + Indoleglycerol phosphate  (cytosol)

9. (1S,2R)-1-C-(Indol-3-Yl)Glycerol 3-Phosphate D-Glyceraldehyde-3-Phosphate-Lyase, EC 4.1.2.8, 4.2.1.20
   Indoleglycerol phosphate <-> indol + Glyceraldehyde3-phosphate  (cytosol)
   Genes: gva:HMPREF0424_1349

10. L-Serine hydro-lyase (adding indoleglycerol-phosphate), EC 4.2.1.122, 4.2.1.20
   L-Serine + indol -> L-Tryptophan + H2O  (cytosol)
   Genes: gva:HMPREF0424_1349

11. ATP:shikimate 3-phosphotransferase, EC 2.7.1.71
   ATP + Shikimate <-> ADP + H+ + 3-phosphoshikimate  (cytosol)
   Genes: gva:HMPREF0424_0380

12. 3-Phosphoshikimate 1-Carboxyvinyltransferase, EC 2.5.1.19
   3-phosphoshikimate + Phosphoenolpyruvate -> 5-O--1-Carboxyvinyl-3-phosphoshikimate + Phosphate  (cytosol)
   Genes: gva:HMPREF0424_0622

13. Chorismate Synthase, EC 4.2.3.5
   5-O--1-Carboxyvinyl-3-phosphoshikimate -> Phosphate + Chorismate  (cytosol)
   Genes: gva:HMPREF0424_0379

14. Chorismate Mutase, EC 5.4.99.5
   Chorismate -> Prephenate  (cytosol)
   Genes: gva:HMPREF0424_0482 or gva:HMPREF0424_0113

15. Prephenate Dehydratase, EC 4.2.1.51, 4.2.1.91
   Prephenate + H+ -> H2O + CO2 + Phenylpyruvate  (cytosol)
   Genes: bbay:A4V04_08065 or gva:HMPREF0424_0482 or vfi:VF_1270

16. Prephenate Dehydrogenase, EC 1.3.1.12
   NAD + Prephenate -> NADH + CO2 + p-hydroxyphenylpyruvate  (cytosol)
   Genes: gva:HMPREF0424_0483